# Biosynthesis of amino acids - Thioalkalivibrio sp. K90mix
KEGG pathway tkm01230
Organism: Thioalkalivibrio sp. K90mix (Prokaryotes > Bacteria > other Gammaproteobacteria > Thioalkalivibrio)
The steps and any description are KEGG's general ones. This genome's genes are matched to them by orthology.
Class: Pathway map

This map presents a modular architecture of the biosynthesis pathways of twenty amino acids, which may be viewed as consisting of the core part and its extensions. The core part is the KEGG module for conversion of three-carbon compounds from glyceraldehyde-3P to pyruvate, together with the pathways around serine and glycine. This KEGG module is the most conserved one in the KEGG MODULE database and is found in almost all the completely sequenced genomes. The extensions are the pathways containing the reaction modules RM001, RM033, RM032, and RM002 for biosynthesis of branched-chain amino acids (left) and basic amino acids (bottom), and the pathways for biosynthesis of histidine and aromatic amino acids (top right). It is interesting to note that the so-called essential amino acids that cannot be synthesized in human and other organisms generally appear in these extensions. Furthermore, the bottom extension of basic amino acids appears to be most divergent containing multiple pathways for lysine biosynthesis and multiple gene sets for arginine biosynthesis.

Valine/isoleucine biosynthesis, pyruvate => valine / 2-oxobutanoate => isoleucine (module M00019, complete in this genome)
1. Pyruvate => (S)-2-Acetolactate. (S)-2-Acetolactate + CO2 <=> 2 Pyruvate (R00226, EC 2.2.1.6). Catalysed by acetolactate synthase I/II/III large subunit: TK90_0036, TK90_1782; acetolactate synthase I/III small subunit: TK90_1781.
2. (S)-2-Acetolactate <=> 3-Hydroxy-3-methyl-2-oxobutanoic acid (R05071, EC 1.1.1.86). Catalysed by ketol-acid reductoisomerase: TK90_1780.
3. 3-Hydroxy-3-methyl-2-oxobutanoic acid => (R)-2,3-Dihydroxy-3-methylbutanoate. (R)-2,3-Dihydroxy-3-methylbutanoate + NADP+ <=> 3-Hydroxy-3-methyl-2-oxobutanoic acid + NADPH + H+ (R04440, EC 1.1.1.86). Catalysed by ketol-acid reductoisomerase: TK90_1780.
* Alternative to steps 2-3: (S)-2-Acetolactate => (R)-2,3-Dihydroxy-3-methylbutanoate. (R)-2,3-Dihydroxy-3-methylbutanoate + NADP+ <=> (S)-2-Acetolactate + NADPH + H+ (R04439, EC 1.1.1.86). Catalysed by ketol-acid reductoisomerase: TK90_1780.
4. (R)-2,3-Dihydroxy-3-methylbutanoate => 3-Methyl-2-oxobutanoic acid. (R)-2,3-Dihydroxy-3-methylbutanoate <=> 3-Methyl-2-oxobutanoic acid + H2O (R04441, EC 4.2.1.9). Catalysed by dihydroxy-acid dehydratase: TK90_1221, TK90_2292.
5. 3-Methyl-2-oxobutanoic acid <=> L-Valine. L-Valine + 2-Oxoglutarate <=> 3-Methyl-2-oxobutanoic acid + L-Glutamate (R01214, EC 2.6.1.42). Catalysed by branched-chain amino acid aminotransferase: TK90_0301.
6. New starting compound: 2-Oxobutanoate => (S)-2-Aceto-2-hydroxybutanoate. Pyruvate + 2-Oxobutanoate <=> (S)-2-Aceto-2-hydroxybutanoate + CO2 (R08648, EC 2.2.1.6). Catalysed by acetolactate synthase I/II/III large subunit: TK90_0036, TK90_1782; acetolactate synthase I/III small subunit: TK90_1781.
7. (S)-2-Aceto-2-hydroxybutanoate <=> (R)-3-Hydroxy-3-methyl-2-oxopentanoate (R05069, EC 1.1.1.86). Catalysed by ketol-acid reductoisomerase: TK90_1780.
8. (R)-3-Hydroxy-3-methyl-2-oxopentanoate => (R)-2,3-Dihydroxy-3-methylpentanoate. (R)-2,3-Dihydroxy-3-methylpentanoate + NADP+ <=> (R)-3-Hydroxy-3-methyl-2-oxopentanoate + NADPH + H+ (R05068, EC 1.1.1.86). Catalysed by ketol-acid reductoisomerase: TK90_1780.
9. (R)-2,3-Dihydroxy-3-methylpentanoate => (S)-3-Methyl-2-oxopentanoic acid. (R)-2,3-Dihydroxy-3-methylpentanoate <=> (S)-3-Methyl-2-oxopentanoic acid + H2O (R05070, EC 4.2.1.9). Catalysed by dihydroxy-acid dehydratase: TK90_1221, TK90_2292.
10. (S)-3-Methyl-2-oxopentanoic acid <=> L-Isoleucine. L-Isoleucine + 2-Oxoglutarate <=> (S)-3-Methyl-2-oxopentanoic acid + L-Glutamate (R02199, EC 2.6.1.42). Catalysed by branched-chain amino acid aminotransferase: TK90_0301.

Histidine biosynthesis, PRPP => histidine (module M00026, complete in this genome)
1. 5-Phospho-alpha-D-ribose 1-diphosphate => 1-(5-Phospho-D-ribosyl)-ATP. 1-(5-Phospho-D-ribosyl)-ATP + Diphosphate <=> ATP + 5-Phospho-alpha-D-ribose 1-diphosphate (R01071, EC 2.4.2.17). Catalysed by ATP phosphoribosyltransferase: TK90_0380; ATP phosphoribosyltransferase regulatory subunit: TK90_1940.
2. 1-(5-Phospho-D-ribosyl)-ATP => Phosphoribosyl-AMP. 1-(5-Phospho-D-ribosyl)-ATP + H2O <=> Phosphoribosyl-AMP + Diphosphate (R04035, EC 3.6.1.31). Catalysed by phosphoribosyl-ATP pyrophosphohydrolase: TK90_0129.
3. Phosphoribosyl-AMP => 5-(5-Phospho-D-ribosylaminoformimino)-1-(5-phosphoribosyl)-imidazole-4-carboxamide. Phosphoribosyl-AMP + H2O <=> 5-(5-Phospho-D-ribosylaminoformimino)-1-(5-phosphoribosyl)-imidazole-4-carboxamide (R04037, EC 3.5.4.19). Catalysed by phosphoribosyl-AMP cyclohydrolase: TK90_0677.
4. 5-(5-Phospho-D-ribosylaminoformimino)-1-(5-phosphoribosyl)-imidazole-4-carboxamide <=> N-(5'-Phospho-D-1'-ribulosylformimino)-5-amino-1-(5''-phospho-D-ribosyl)-4-imidazolecarboxamide (R04640, EC 5.3.1.16). Catalysed by phosphoribosylformimino-5-aminoimidazole carboxamide ribotide isomerase: TK90_0127.
5. N-(5'-Phospho-D-1'-ribulosylformimino)-5-amino-1-(5''-phospho-D-ribosyl)-4-imidazolecarboxamide => D-erythro-1-(Imidazol-4-yl)glycerol 3-phosphate. N-(5'-Phospho-D-1'-ribulosylformimino)-5-amino-1-(5''-phospho-D-ribosyl)-4-imidazolecarboxamide + L-Glutamine <=> D-erythro-1-(Imidazol-4-yl)glycerol 3-phosphate + 1-(5'-Phosphoribosyl)-5-amino-4-imidazolecarboxamide + L-Glutamate (R04558, EC 4.3.2.10). Catalysed by imidazole glycerol-phosphate synthase subunit HisF: TK90_0128; imidazole glycerol-phosphate synthase subunit HisH: TK90_0126.
6. D-erythro-1-(Imidazol-4-yl)glycerol 3-phosphate => 3-(Imidazol-4-yl)-2-oxopropyl phosphate. D-erythro-1-(Imidazol-4-yl)glycerol 3-phosphate <=> 3-(Imidazol-4-yl)-2-oxopropyl phosphate + H2O (R03457, EC 4.2.1.19). Catalysed by imidazoleglycerol-phosphate dehydratase: TK90_0125.
7. 3-(Imidazol-4-yl)-2-oxopropyl phosphate => L-Histidinol phosphate. L-Histidinol phosphate + 2-Oxoglutarate <=> 3-(Imidazol-4-yl)-2-oxopropyl phosphate + L-Glutamate (R03243, EC 2.6.1.9). Catalysed by histidinol-phosphate aminotransferase: TK90_0377, TK90_1208.
8. L-Histidinol phosphate => L-Histidinol. L-Histidinol phosphate + H2O <=> L-Histidinol + Orthophosphate (R03013, EC 3.1.3.15). Catalysed by histidinol-phosphatase: TK90_2248.
9. L-Histidinol => L-Histidinal. L-Histidinol + NAD+ <=> L-Histidinal + NADH + H+ (R03012, EC 1.1.1.23). Catalysed by histidinol dehydrogenase: TK90_0378.
10. L-Histidinal => L-Histidine. L-Histidinal + H2O + NAD+ <=> L-Histidine + NADH + H+ (R01163, EC 1.1.1.23). Catalysed by histidinol dehydrogenase: TK90_0378.

Tryptophan biosynthesis, chorismate => tryptophan (module M00023, complete in this genome)
1. Chorismate => Anthranilate. Chorismate + Ammonia <=> Anthranilate + Pyruvate + H2O (R00985, EC 4.1.3.27). Catalysed by anthranilate synthase component I: TK90_2362; anthranilate synthase component II: TK90_2361. Alternatively: Chorismate + L-Glutamine <=> Anthranilate + Pyruvate + L-Glutamate (R00986, EC 4.1.3.27). Catalysed by anthranilate synthase component I: TK90_2362; anthranilate synthase component II: TK90_2361.
2. Anthranilate => N-(5-Phospho-D-ribosyl)anthranilate. N-(5-Phospho-D-ribosyl)anthranilate + Diphosphate <=> Anthranilate + 5-Phospho-alpha-D-ribose 1-diphosphate (R01073, EC 2.4.2.18). Catalysed by anthranilate phosphoribosyltransferase: TK90_2359.
3. N-(5-Phospho-D-ribosyl)anthranilate <=> 1-(2-Carboxyphenylamino)-1-deoxy-D-ribulose 5-phosphate (R03509, EC 5.3.1.24). Catalysed by phosphoribosylanthranilate isomerase: TK90_1336.
4. 1-(2-Carboxyphenylamino)-1-deoxy-D-ribulose 5-phosphate => Indoleglycerol phosphate. 1-(2-Carboxyphenylamino)-1-deoxy-D-ribulose 5-phosphate <=> Indoleglycerol phosphate + CO2 + H2O (R03508, EC 4.1.1.48). Catalysed by indole-3-glycerol phosphate synthase: TK90_2358.
5. Indoleglycerol phosphate => L-Tryptophan. L-Serine + Indoleglycerol phosphate <=> L-Tryptophan + D-Glyceraldehyde 3-phosphate + H2O (R02722, EC 4.2.1.20). Catalysed by tryptophan synthase alpha chain: TK90_1333; tryptophan synthase beta chain: TK90_1334, TK90_1358.

Glycolysis, core module involving three-carbon compounds (module M00002, complete in this genome)
1. Glycerone phosphate <=> D-Glyceraldehyde 3-phosphate. D-Glyceraldehyde 3-phosphate <=> Glycerone phosphate (R01015, EC 5.3.1.1). Catalysed by triosephosphate isomerase (TIM): TK90_0706.
2. D-Glyceraldehyde 3-phosphate <=> 3-Phospho-D-glyceroyl phosphate. D-Glyceraldehyde 3-phosphate + Orthophosphate + NAD+ <=> 3-Phospho-D-glyceroyl phosphate + NADH + H+ (R01061, EC 1.2.1.12). Catalysed by glyceraldehyde 3-phosphate dehydrogenase (phosphorylating): TK90_2389.
3. 3-Phospho-D-glyceroyl phosphate <=> 3-Phospho-D-glycerate. ATP + 3-Phospho-D-glycerate <=> ADP + 3-Phospho-D-glyceroyl phosphate (R01512, EC 2.7.2.3). Catalysed by phosphoglycerate kinase: TK90_2388.
4. 3-Phospho-D-glycerate <=> 2-Phospho-D-glycerate. 2-Phospho-D-glycerate <=> 3-Phospho-D-glycerate (R01518, EC 5.4.2.12). Catalysed by 2,3-bisphosphoglycerate-independent phosphoglycerate mutase: TK90_0133.
5. 2-Phospho-D-glycerate <=> Phosphoenolpyruvate. 2-Phospho-D-glycerate <=> Phosphoenolpyruvate + H2O (R00658, EC 4.2.1.11). Catalysed by enolase 1/2/3: TK90_1470.
6. Phosphoenolpyruvate => Pyruvate. ATP + Pyruvate <=> ADP + Phosphoenolpyruvate (R00200, EC 2.7.1.40). Catalysed by pyruvate kinase: TK90_1642, TK90_2387.

Ornithine biosynthesis, glutamate => ornithine (module M00028, complete in this genome)
1. L-Glutamate => N-Acetyl-L-glutamate. Acetyl-CoA + L-Glutamate <=> CoA + N-Acetyl-L-glutamate (R00259, EC 2.3.1.1). Catalysed by glutamate N-acetyltransferase / amino-acid N-acetyltransferase: TK90_2190; amino-acid N-acetyltransferase: TK90_2295.
2. N-Acetyl-L-glutamate => N-Acetyl-L-glutamate 5-phosphate. ATP + N-Acetyl-L-glutamate <=> ADP + N-Acetyl-L-glutamate 5-phosphate (R02649, EC 2.7.2.8). Catalysed by acetylglutamate kinase: TK90_0185.
3. N-Acetyl-L-glutamate 5-phosphate => N-Acetyl-L-glutamate 5-semialdehyde. N-Acetyl-L-glutamate 5-semialdehyde + Orthophosphate + NADP+ <=> N-Acetyl-L-glutamate 5-phosphate + NADPH + H+ (R03443, EC 1.2.1.38). Catalysed by N-acetyl-gamma-glutamyl-phosphate reductase: TK90_0400.
4. N-Acetyl-L-glutamate 5-semialdehyde => N-Acetylornithine. N-Acetylornithine + 2-Oxoglutarate <=> N-Acetyl-L-glutamate 5-semialdehyde + L-Glutamate (R02283, EC 2.6.1.11). Catalysed by acetylornithine/N-succinyldiaminopimelate aminotransferase: TK90_0946.
5. N-Acetylornithine => L-Ornithine. N-Acetylornithine + L-Glutamate <=> L-Ornithine + N-Acetyl-L-glutamate (R02282, EC 2.3.1.35). Catalysed by glutamate N-acetyltransferase / amino-acid N-acetyltransferase: TK90_2190.

Citrate cycle, first carbon oxidation, oxaloacetate => 2-oxoglutarate (module M00010, complete in this genome)
1. Oxaloacetate + Acetyl-CoA => Citrate. Citrate + CoA <=> Acetyl-CoA + H2O + Oxaloacetate (R00351, EC 2.3.3.1). Catalysed by citrate synthase: TK90_0995.
2. Citrate => Isocitrate. Citrate <=> cis-Aconitate + H2O (R01325, EC 4.2.1.3). Catalysed by aconitate hydratase: TK90_1268. Then: Isocitrate <=> cis-Aconitate + H2O (R01900, EC 4.2.1.3). Catalysed by aconitate hydratase: TK90_1268. Alternatively: Citrate <=> Isocitrate (R01324, EC 4.2.1.3). Catalysed by aconitate hydratase: TK90_1268.
3. Isocitrate => 2-Oxoglutarate. Isocitrate + NADP+ <=> Oxalosuccinate + NADPH + H+ (R01899, EC 1.1.1.42). Catalysed by isocitrate dehydrogenase: TK90_1264. Then: Oxalosuccinate <=> 2-Oxoglutarate + CO2 (R00268, EC 1.1.1.42). Catalysed by isocitrate dehydrogenase: TK90_1264. Alternatively: Isocitrate + NADP+ <=> 2-Oxoglutarate + CO2 + NADPH + H+ (R00267, EC 1.1.1.42). Catalysed by isocitrate dehydrogenase: TK90_1264.

Proline biosynthesis, glutamate => proline (module M00015, complete in this genome)
1. L-Glutamate => L-Glutamyl 5-phosphate. ATP + L-Glutamate <=> ADP + L-Glutamyl 5-phosphate (R00239, EC 2.7.2.11). Catalysed by glutamate 5-kinase: TK90_2008.
2. L-Glutamyl 5-phosphate => L-Glutamate 5-semialdehyde. L-Glutamate 5-semialdehyde + Orthophosphate + NADP+ <=> L-Glutamyl 5-phosphate + NADPH + H+ (R03313, EC 1.2.1.41). Catalysed by glutamate-5-semialdehyde dehydrogenase: TK90_2129.
3. L-Glutamate 5-semialdehyde => (S)-1-Pyrroline-5-carboxylate. L-Glutamate 5-semialdehyde <=> (S)-1-Pyrroline-5-carboxylate + H2O (R03314). Non-enzymatic.
4. (S)-1-Pyrroline-5-carboxylate => L-Proline. L-Proline + NADP+ <=> (S)-1-Pyrroline-5-carboxylate + NADPH + H+ (R01251, EC 1.5.1.2). Catalysed by pyrroline-5-carboxylate reductase: TK90_2416.

Arginine biosynthesis, ornithine => arginine (module M00844, complete in this genome)
1. Carbamoyl phosphate + L-Ornithine => L-Citrulline. Carbamoyl phosphate + L-Ornithine <=> Orthophosphate + L-Citrulline (R01398, EC 2.1.3.3). Catalysed by ornithine carbamoyltransferase: TK90_0945.
2. L-Citrulline + L-Aspartate => N-(L-Arginino)succinate. ATP + L-Citrulline + L-Aspartate <=> AMP + Diphosphate + N-(L-Arginino)succinate (R01954, EC 6.3.4.5). Catalysed by argininosuccinate synthase: TK90_0355.
3. N-(L-Arginino)succinate => L-Arginine + Fumarate. N-(L-Arginino)succinate <=> Fumarate + L-Arginine (R01086, EC 4.3.2.1). Catalysed by argininosuccinate lyase: TK90_0015.

Lysine biosynthesis, succinyl-DAP pathway, aspartate => lysine (module M00016, partly present)
1. L-Aspartate => 4-Phospho-L-aspartate. ATP + L-Aspartate <=> ADP + 4-Phospho-L-aspartate (R00480, EC 2.7.2.4). Catalysed by aspartate kinase: TK90_1613.
2. 4-Phospho-L-aspartate => L-Aspartate 4-semialdehyde. L-Aspartate 4-semialdehyde + Orthophosphate + NADP+ <=> 4-Phospho-L-aspartate + NADPH + H+ (R02291, EC 1.2.1.11). Catalysed by aspartate-semialdehyde dehydrogenase: TK90_1340.
3. L-Aspartate 4-semialdehyde => (2S,4S)-4-Hydroxy-2,3,4,5-tetrahydrodipicolinate. L-Aspartate 4-semialdehyde + Pyruvate <=> (2S,4S)-4-Hydroxy-2,3,4,5-tetrahydrodipicolinate + H2O (R10147, EC 4.3.3.7). Catalysed by 4-hydroxy-tetrahydrodipicolinate synthase: TK90_0410.
4. (2S,4S)-4-Hydroxy-2,3,4,5-tetrahydrodipicolinate => 2,3,4,5-Tetrahydrodipicolinate. 2,3,4,5-Tetrahydrodipicolinate + NAD+ + H2O <=> (2S,4S)-4-Hydroxy-2,3,4,5-tetrahydrodipicolinate + NADH + H+ (R04198, EC 1.17.1.8). Catalysed by 4-hydroxy-tetrahydrodipicolinate reductase: TK90_1844. Alternatively: 2,3,4,5-Tetrahydrodipicolinate + NADP+ + H2O <=> (2S,4S)-4-Hydroxy-2,3,4,5-tetrahydrodipicolinate + NADPH + H+ (R04199, EC 1.17.1.8). Catalysed by 4-hydroxy-tetrahydrodipicolinate reductase: TK90_1844.
5. 2,3,4,5-Tetrahydrodipicolinate => N-Succinyl-2-L-amino-6-oxoheptanedioate. Succinyl-CoA + 2,3,4,5-Tetrahydrodipicolinate + H2O <=> CoA + N-Succinyl-2-L-amino-6-oxoheptanedioate (R04365, EC 2.3.1.117). Catalysed by 2,3,4,5-tetrahydropyridine-2,6-dicarboxylate N-succinyltransferase: TK90_1031.
6. N-Succinyl-2-L-amino-6-oxoheptanedioate => N-Succinyl-LL-2,6-diaminoheptanedioate. N-Succinyl-LL-2,6-diaminoheptanedioate + 2-Oxoglutarate <=> N-Succinyl-2-L-amino-6-oxoheptanedioate + L-Glutamate (R04475, EC 2.6.1.17). Catalysed by acetylornithine/N-succinyldiaminopimelate aminotransferase: TK90_0946; N-succinyldiaminopimelate aminotransferase: TK90_1032.
7. N-Succinyl-LL-2,6-diaminoheptanedioate => LL-2,6-Diaminoheptanedioate. Reaction R02734. No gene is listed for this step.
8. LL-2,6-Diaminoheptanedioate <=> meso-2,6-Diaminoheptanedioate (R02735, EC 5.1.1.7). Catalysed by diaminopimelate epimerase: TK90_0119.
9. meso-2,6-Diaminoheptanedioate => L-Lysine. meso-2,6-Diaminoheptanedioate <=> L-Lysine + CO2 (R00451, EC 4.1.1.20). Catalysed by diaminopimelate decarboxylase: TK90_0121, TK90_2528.

Shikimate pathway, phosphoenolpyruvate + erythrose-4P => chorismate (module M00022, partly present)
1. Phosphoenolpyruvate + D-Erythrose 4-phosphate => 2-Dehydro-3-deoxy-D-arabino-heptonate 7-phosphate. Phosphoenolpyruvate + D-Erythrose 4-phosphate + H2O <=> 2-Dehydro-3-deoxy-D-arabino-heptonate 7-phosphate + Orthophosphate (R01826, EC 2.5.1.54). Catalysed by 3-deoxy-7-phosphoheptulonate synthase: TK90_0379.
2. 2-Dehydro-3-deoxy-D-arabino-heptonate 7-phosphate => 3-Dehydroquinate. 2-Dehydro-3-deoxy-D-arabino-heptonate 7-phosphate <=> 3-Dehydroquinate + Orthophosphate (R03083, EC 4.2.3.4). Catalysed by 3-dehydroquinate synthase: TK90_0268.
3. 3-Dehydroquinate => 3-Dehydroshikimate. 3-Dehydroquinate <=> 3-Dehydroshikimate + H2O (R03084, EC 4.2.1.10). Catalysed by 3-dehydroquinate dehydratase II: TK90_2241.
4. 3-Dehydroshikimate => Shikimate. Shikimate + NADP+ <=> 3-Dehydroshikimate + NADPH + H+ (R02413, EC 1.1.1.25). Catalysed by shikimate dehydrogenase: TK90_2281.
5. Shikimate => Shikimate 3-phosphate. ATP + Shikimate <=> ADP + Shikimate 3-phosphate (R02412, EC 2.7.1.71). Catalysed by shikimate kinase: TK90_0280.
6. Shikimate 3-phosphate => 5-O-(1-Carboxyvinyl)-3-phosphoshikimate. Reaction R03460. No gene is listed for this step.
7. 5-O-(1-Carboxyvinyl)-3-phosphoshikimate => Chorismate. 5-O-(1-Carboxyvinyl)-3-phosphoshikimate <=> Chorismate + Orthophosphate (R01714, EC 4.2.3.5). Catalysed by chorismate synthase: TK90_1740.

Methionine biosynthesis, aspartate => homoserine => methionine (module M00017, partly present)
1. L-Aspartate => 4-Phospho-L-aspartate. Reaction R00480 (TK90_1613), as in step 1 of module M00016.
2. 4-Phospho-L-aspartate => L-Aspartate 4-semialdehyde. Reaction R02291 (TK90_1340), as in step 2 of module M00016.
3. L-Aspartate 4-semialdehyde => L-Homoserine. L-Homoserine + NAD+ <=> L-Aspartate 4-semialdehyde + NADH + H+ (R01773, EC 1.1.1.3). Catalysed by homoserine dehydrogenase: TK90_1281. Alternatively: L-Homoserine + NADP+ <=> L-Aspartate 4-semialdehyde + NADPH + H+ (R01775, EC 1.1.1.3). Catalysed by homoserine dehydrogenase: TK90_1281.
4. L-Homoserine => O-Succinyl-L-homoserine. Succinyl-CoA + L-Homoserine <=> CoA + O-Succinyl-L-homoserine (R01777, EC 2.3.1.46). Catalysed by homoserine O-succinyltransferase/O-acetyltransferase: TK90_2461.
5. O-Succinyl-L-homoserine => L-Cystathionine. Reaction R03260. No gene is listed for this step.
6. From the product of step 3: L-Homoserine => O-Phospho-L-homoserine. Reaction R01771. No gene is listed for this step.
7. O-Phospho-L-homoserine => L-Cystathionine. Reaction R13363. No gene is listed for this step.
8. L-Cystathionine => L-Homocysteine. Reaction R01286. No gene is listed for this step.
9. L-Homocysteine => L-Methionine. 5-Methyltetrahydrofolate + L-Homocysteine <=> Tetrahydrofolate + L-Methionine (R00946, EC 2.1.1.13). Catalysed by 5-methyltetrahydrofolate--homocysteine methyltransferase: TK90_0182.

Pentose phosphate pathway, non-oxidative phase, fructose-6P => ribose-5P (module M00007, partly present)
1. D-Fructose 6-phosphate + D-Glyceraldehyde 3-phosphate <=> D-Erythrose 4-phosphate + D-Xylulose 5-phosphate (R01067, EC 2.2.1.1). Catalysed by transketolase: TK90_2390.
2. D-Erythrose 4-phosphate + D-Fructose 6-phosphate <=> Sedoheptulose 7-phosphate + D-Glyceraldehyde 3-phosphate. Reaction R08575. No gene is listed for this step.
3. Sedoheptulose 7-phosphate + D-Glyceraldehyde 3-phosphate <=> D-Ribose 5-phosphate + D-Xylulose 5-phosphate (R01641, EC 2.2.1.1). Catalysed by transketolase: TK90_2390.
4. D-Xylulose 5-phosphate <=> D-Ribulose 5-phosphate. D-Ribulose 5-phosphate <=> D-Xylulose 5-phosphate (R01529, EC 5.1.3.1). Catalysed by ribulose-phosphate 3-epimerase: TK90_2364.
5. D-Ribulose 5-phosphate <=> D-Ribose 5-phosphate. D-Ribose 5-phosphate <=> D-Ribulose 5-phosphate (R01056, EC 5.3.1.6). Catalysed by ribose 5-phosphate isomerase A: TK90_0548.

Tyrosine biosynthesis, chorismate => HPP => tyrosine (module M00025, partly present)
1. Chorismate <=> Prephenate (R01715, EC 5.4.99.5). Catalysed by chorismate mutase / prephenate dehydratase: TK90_1207.
2. Prephenate => 3-(4-Hydroxyphenyl)pyruvate. Prephenate + NAD+ <=> 3-(4-Hydroxyphenyl)pyruvate + CO2 + NADH + H+ (R01728, EC 1.3.1.12). Catalysed by prephenate dehydrogenase: TK90_1209.
3. 3-(4-Hydroxyphenyl)pyruvate => L-Tyrosine. L-Tyrosine + 2-Oxoglutarate <=> 3-(4-Hydroxyphenyl)pyruvate + L-Glutamate (R00734, EC 2.6.1.1, 2.6.1.9). Catalysed by aspartate aminotransferase: TK90_1241; histidinol-phosphate aminotransferase: TK90_0377, TK90_1208.

Isoleucine biosynthesis, pyruvate => 2-oxobutanoate (module M00535, partly present)
1. Pyruvate => (R)-2-Methylmalate. Reaction R07399. No gene is listed for this step.
2. (R)-2-Methylmalate => 2-Methylmaleate. (R)-2-Methylmalate <=> 2-Methylmaleate + H2O (R03896, EC 4.2.1.35). Catalysed by 3-isopropylmalate/(R)-2-methylmalate dehydratase large subunit: TK90_1343; 3-isopropylmalate/(R)-2-methylmalate dehydratase small subunit: TK90_1342.
3. 2-Methylmaleate => D-erythro-3-Methylmalate. 2-Methylmaleate + H2O <=> D-erythro-3-Methylmalate (R03898, EC 4.2.1.35). Catalysed by 3-isopropylmalate/(R)-2-methylmalate dehydratase large subunit: TK90_1343; 3-isopropylmalate/(R)-2-methylmalate dehydratase small subunit: TK90_1342.
4. D-erythro-3-Methylmalate => 2-Oxobutanoate. 2-Oxobutanoate + CO2 + NADH + H+ <=> D-erythro-3-Methylmalate + NAD+ (R00994, EC 1.1.1.85). Catalysed by 3-isopropylmalate dehydrogenase: TK90_1341.

Serine biosynthesis, glycerate-3P => serine (module M00020, partly present)
1. 3-Phospho-D-glycerate <=> 3-Phosphonooxypyruvate. 3-Phospho-D-glycerate + NAD+ <=> 3-Phosphonooxypyruvate + NADH + H+ (R01513, EC 1.1.1.95). Catalysed by D-3-phosphoglycerate dehydrogenase / 2-oxoglutarate reductase: TK90_1206.
2. 3-Phosphonooxypyruvate <=> O-Phospho-L-serine. O-Phospho-L-serine + 2-Oxoglutarate <=> 3-Phosphonooxypyruvate + L-Glutamate (R04173, EC 2.6.1.52). Catalysed by phosphoserine aminotransferase: TK90_1205.
3. O-Phospho-L-serine => L-Serine. Reaction R00582. No gene is listed for this step.

Formaldehyde assimilation, ribulose monophosphate pathway (module M00345, partly present)
1. D-Ribulose 5-phosphate + Formaldehyde <=> D-arabino-Hex-3-ulose 6-phosphate. Reaction R05338. No gene is listed for this step.
2. D-arabino-Hex-3-ulose 6-phosphate <=> D-Fructose 6-phosphate. Reaction R05339. No gene is listed for this step.
3. D-Fructose 6-phosphate <=> D-Fructose 1,6-bisphosphate. ATP + D-Fructose 6-phosphate <=> ADP + D-Fructose 1,6-bisphosphate (R00756, EC 2.7.1.11). Catalysed by ATP-dependent phosphofructokinase / diphosphate-dependent phosphofructokinase: TK90_0054, TK90_0085.
4. D-Fructose 1,6-bisphosphate <=> D-Glyceraldehyde 3-phosphate. D-Fructose 1,6-bisphosphate <=> Glycerone phosphate + D-Glyceraldehyde 3-phosphate (R01068, EC 4.1.2.13). Catalysed by fructose-bisphosphate aldolase, class I: TK90_1149; fructose-bisphosphate aldolase, class II: TK90_2386.

Further reactions
* L-Threonine => 2-Oxobutanoate. L-Threonine <=> 2-Oxobutanoate + Ammonia (R00996, EC 4.3.1.19). Catalysed by threonine dehydratase: TK90_0549.
* L-Methionine => S-Adenosyl-L-methionine. Orthophosphate + Diphosphate + S-Adenosyl-L-methionine <=> ATP + L-Methionine + H2O (R00177, EC 2.5.1.6). Catalysed by S-adenosylmethionine synthetase: TK90_2391.
* O-Phospho-L-homoserine => L-Threonine. O-Phospho-L-homoserine + H2O <=> L-Threonine + Orthophosphate (R01466, EC 4.2.3.1). Catalysed by threonine synthase: TK90_1280.
* Prephenate => Phenylpyruvate. Prephenate <=> Phenylpyruvate + H2O + CO2 (R01373, EC 4.2.1.51). Catalysed by chorismate mutase / prephenate dehydratase: TK90_1207.
* Phenylpyruvate => L-Phenylalanine. L-Phenylalanine + 2-Oxoglutarate <=> Phenylpyruvate + L-Glutamate (R00694, EC 2.6.1.1, 2.6.1.9). Catalysed by aspartate aminotransferase: TK90_1241; histidinol-phosphate aminotransferase: TK90_0377, TK90_1208.
* L-Arogenate => L-Phenylalanine. L-Arogenate <=> L-Phenylalanine + H2O + CO2 (R00691, EC 4.2.1.51). Catalysed by chorismate mutase / prephenate dehydratase: TK90_1207.
* L-Serine => O-Acetyl-L-serine. L-Serine + Acetyl-CoA <=> O-Acetyl-L-serine + CoA (R00586, EC 2.3.1.30). Catalysed by serine O-acetyltransferase: TK90_0828.
* D-Ribose 5-phosphate => 5-Phospho-alpha-D-ribose 1-diphosphate. ATP + D-Ribose 5-phosphate <=> AMP + 5-Phospho-alpha-D-ribose 1-diphosphate (R01049, EC 2.7.6.1). Catalysed by ribose-phosphate pyrophosphokinase: TK90_0345.
* Pyruvate => Oxaloacetate. ATP + Pyruvate + HCO3- <=> ADP + Orthophosphate + Oxaloacetate (R00344, EC 6.4.1.1). Catalysed by pyruvate carboxylase subunit A: TK90_1605; pyruvate carboxylase subunit B: TK90_1606.
* 3-Methyl-2-oxobutanoic acid => alpha-Isopropylmalate. alpha-Isopropylmalate + CoA <=> Acetyl-CoA + 3-Methyl-2-oxobutanoic acid + H2O (R01213, EC 2.3.3.13). Catalysed by 2-isopropylmalate synthase: TK90_1708.
* alpha-Isopropylmalate => (2R,3S)-3-Isopropylmalate. (2R,3S)-3-Isopropylmalate <=> alpha-Isopropylmalate (R10170, EC 4.2.1.33). Catalysed by 3-isopropylmalate/(R)-2-methylmalate dehydratase large subunit: TK90_1343; 3-isopropylmalate/(R)-2-methylmalate dehydratase small subunit: TK90_1342.
* (2R,3S)-3-Isopropylmalate => 4-Methyl-2-oxopentanoate. (2R,3S)-3-Isopropylmalate + NAD+ <=> 4-Methyl-2-oxopentanoate + CO2 + NADH + H+ (R10052, EC 1.1.1.85). Catalysed by 3-isopropylmalate dehydrogenase: TK90_1341.
* L-Aspartate <=> Oxaloacetate. L-Aspartate + 2-Oxoglutarate <=> Oxaloacetate + L-Glutamate (R00355, EC 2.6.1.1). Catalysed by aspartate aminotransferase: TK90_1241.
* L-Aspartate => L-Asparagine. ATP + L-Aspartate + L-Glutamine + H2O <=> AMP + Diphosphate + L-Asparagine + L-Glutamate (R00578, EC 6.3.5.4). Catalysed by asparagine synthase (glutamine-hydrolysing): TK90_0032, TK90_1756, TK90_2515, TK90_2520, TK90_2533.
* L-Glutamate => L-Glutamine. ATP + L-Glutamate + Ammonia <=> ADP + Orthophosphate + L-Glutamine (R00253, EC 6.3.1.2). Catalysed by glutamine synthetase: TK90_2577.
* L-Glutamine => L-Glutamate. 2 L-Glutamate + NADP+ <=> L-Glutamine + 2-Oxoglutarate + NADPH + H+ (R00114, EC 1.4.1.13). Catalysed by glutamate synthase (NADPH) large chain: TK90_0265; glutamate synthase (NADPH) small chain: TK90_0271.
* Glycine <=> L-Serine. 5,10-Methylenetetrahydrofolate + Glycine + H2O <=> Tetrahydrofolate + L-Serine (R00945, EC 2.1.2.1). Catalysed by glycine hydroxymethyltransferase: TK90_1887.
* L-Serine => Pyruvate. L-Serine <=> Pyruvate + Ammonia (R00220, EC 4.3.1.19). Catalysed by threonine dehydratase: TK90_0549.
* (S)-1-Pyrroline-5-carboxylate => L-Proline. L-Proline + NAD+ <=> (S)-1-Pyrroline-5-carboxylate + NADH + H+ (R01248, EC 1.5.1.2). Catalysed by pyrroline-5-carboxylate reductase: TK90_2416.
* O-Acetyl-L-serine => S-Sulfo-L-cysteine. O-Acetyl-L-serine + Thiosulfate <=> S-Sulfo-L-cysteine + Acetate (R03132, EC 2.5.1.144). Catalysed by S-sulfo-L-cysteine synthase (O-acetyl-L-serine-dependent): TK90_0588.
* L-Histidinol => L-Histidine. L-Histidinol + 2 NAD+ + H2O <=> L-Histidine + 2 NADH + 2 H+ (R01158, EC 1.1.1.23). Catalysed by histidinol dehydrogenase: TK90_0378.
* L-Leucine <=> 4-Methyl-2-oxopentanoate. L-Leucine + 2-Oxoglutarate <=> 4-Methyl-2-oxopentanoate + L-Glutamate (R01090, EC 2.6.1.42). Catalysed by branched-chain amino acid aminotransferase: TK90_0301.

Modules complete in this genome
* Valine/isoleucine biosynthesis, pyruvate => valine / 2-oxobutanoate => isoleucine (M00019)
* Tryptophan biosynthesis, chorismate => tryptophan (M00023)
* Histidine biosynthesis, PRPP => histidine (M00026)
* Ornithine biosynthesis, glutamate => ornithine (M00028)
* Citrate cycle, first carbon oxidation, oxaloacetate => 2-oxoglutarate (M00010)
* Glycolysis, core module involving three-carbon compounds (M00002)
* PRPP biosynthesis, ribose-5P => PRPP (M00005)
* Proline biosynthesis, glutamate => proline (M00015)
* Isoleucine biosynthesis, threonine => 2-oxobutanoate => isoleucine (M00570)
* Leucine biosynthesis, 2-oxoisovalerate => 2-oxoisocaproate (M00432)
* Arginine biosynthesis, ornithine => arginine (M00844)
